One subsystem of ViNE_precursor (diCenzo-GC/ViNE_Reconstruction), a genome-scale metabolic model of an organism or community that the file does not name: 10 reactions.

- NoduleI_PROTON + NoduleI_NADPH + NoduleI_OXYGEN-MOLECULE + NoduleI_CPD-431 → NoduleI_WATER + NoduleI_NADP + NoduleI_5734-TETRAHYDROXYFLAVONE in the C. RXN-7651, no gene assigned.
- NoduleI_PROTON + NoduleI_NADPH + NoduleI_OXYGEN-MOLECULE + NoduleI_CPD-6994 → 2 NoduleI_WATER + NoduleI_NADP + NoduleI_5734-TETRAHYDROXYFLAVONE in the C. RXN-7653, no gene assigned.
- NoduleIId_PROTON + NoduleIId_NADPH + NoduleIId_OXYGEN-MOLECULE + NoduleIId_CPD-431 → NoduleIId_WATER + NoduleIId_NADP + NoduleIId_5734-TETRAHYDROXYFLAVONE in the C. RXN-7651, no gene assigned.
- NoduleIId_PROTON + NoduleIId_NADPH + NoduleIId_OXYGEN-MOLECULE + NoduleIId_CPD-6994 → 2 NoduleIId_WATER + NoduleIId_NADP + NoduleIId_5734-TETRAHYDROXYFLAVONE in the C. RXN-7653, no gene assigned.
- NoduleIIp_PROTON + NoduleIIp_NADPH + NoduleIIp_OXYGEN-MOLECULE + NoduleIIp_CPD-431 → NoduleIIp_WATER + NoduleIIp_NADP + NoduleIIp_5734-TETRAHYDROXYFLAVONE in the C. RXN-7651, no gene assigned.
- NoduleIIp_PROTON + NoduleIIp_NADPH + NoduleIIp_OXYGEN-MOLECULE + NoduleIIp_CPD-6994 → 2 NoduleIIp_WATER + NoduleIIp_NADP + NoduleIIp_5734-TETRAHYDROXYFLAVONE in the C. RXN-7653, no gene assigned.
- NoduleIZ_PROTON + NoduleIZ_NADPH + NoduleIZ_OXYGEN-MOLECULE + NoduleIZ_CPD-431 → NoduleIZ_WATER + NoduleIZ_NADP + NoduleIZ_5734-TETRAHYDROXYFLAVONE in the C. RXN-7651, no gene assigned.
- NoduleIZ_PROTON + NoduleIZ_NADPH + NoduleIZ_OXYGEN-MOLECULE + NoduleIZ_CPD-6994 → 2 NoduleIZ_WATER + NoduleIZ_NADP + NoduleIZ_5734-TETRAHYDROXYFLAVONE in the C. RXN-7653, no gene assigned.
- NoduleIII_PROTON + NoduleIII_NADPH + NoduleIII_OXYGEN-MOLECULE + NoduleIII_CPD-431 → NoduleIII_WATER + NoduleIII_NADP + NoduleIII_5734-TETRAHYDROXYFLAVONE in the C. RXN-7651, no gene assigned.
- NoduleIII_PROTON + NoduleIII_NADPH + NoduleIII_OXYGEN-MOLECULE + NoduleIII_CPD-6994 → 2 NoduleIII_WATER + NoduleIII_NADP + NoduleIII_5734-TETRAHYDROXYFLAVONE in the C. RXN-7653, no gene assigned.

Subsystem: luteolin biosynthesis